# De Novo Triacylglycerol Biosynthesis TG(18:1(11Z)/15:0/20:2(11Z,14Z)) (SMP0159419)

Organism: Bos taurus
Category: Metabolite Pathway / Metabolic
Propagated by homology from SMP0033043

## Summary
A triglyceride (TG, triacylglycerol, TAG, or triacylglyceride) is an ester derived from glycerol and three fatty acids. Triglycerides are the main constituents of body fat in humans and other animals, as well as vegetable fat. They are also present in the blood to enable the bidirectional transference of adipose fat and blood glucose from the liver, and are a major component of human skin oils. (Wikipedia) De novo biosynthesis of triglycerides is also known as the phosphatidic acid pathway, and it is mainly associated with the liver and adipose tissue. All membrane-localized enzymes are coloured dark green in the image. First, dihydroxyacetone phosphate (or glycerone phosphate) from glycolysis is used by the cytosolic enzyme glycerol-3-phosphate dehydrogenase [NAD(+)] to synthesize sn-glycerol 3-phosphate. Second, the mitochondrial outer membrane enzyme glycerol-3-phosphate acyltransferase esterifies an acyl-group to the sn-1 position of sn-glycerol 3-phosphate to form 1-acyl-sn-glycerol 3-phosphate (lysophosphatidic acid or LPA). The next three steps are localized to the endoplasmic reticulum membrane. The enzyme 1-acyl-sn-glycerol-3-phosphate acyltransferase converts LPA into phosphatidic acid (1,2-diacyl-sn-glycerol 3-phosphate) by esterifying an acyl-group to the sn-2 position of the glycerol backbone. Next, magnesium-dependent phosphatidate phosphatase catalyzes the conversion of phosphatidic acid into diacylglycerol. Last, the enzyme diacylglycerol O-acyltransferase synthesizes triacylglycerol from diacylglycerol and a fatty acyl-CoA.

## Proteins
Glycerol-3-phosphate dehydrogenase [NAD(+)], cytoplasmic (GPD1, Q5EA88)

## Metabolites
cis-Vaccenoyl-CoA; Coenzyme A; DG(18:1(11Z)/15:0/0:0); Dihydroxyacetone phosphate; Eicosadienoyl-CoA; Glycerol 3-phosphate; Hydrogen Ion; LysoPA(18:1(11Z)/0:0); NAD; NADH; PA(18:1(11Z)/15:0); Pentadecanoyl-CoA; Phosphate; TG(18:1(11Z)/15:0/20:2(11Z,14Z)); Water

## Reactions among these elements
1. Dihydroxyacetone phosphate + NADH => Glycerol 3-phosphate + NAD; catalyst: Glycerol-3-phosphate dehydrogenase [NAD(+)], cytoplasmic (GPD1)
2. cis-Vaccenoyl-CoA + Glycerol 3-phosphate => Coenzyme A + LysoPA(18:1(11Z)/0:0); catalyst: Glycerol-3-phosphate acyltransferase (GNPAT), glycerol-3-phosphate acyltransferase
3. LysoPA(18:1(11Z)/0:0) + Pentadecanoyl-CoA => Coenzyme A + PA(18:1(11Z)/15:0); catalyst: 1-Acyl-sn-glycerol-3-phosphate acyltransferase
4. PA(18:1(11Z)/15:0) + Water => DG(18:1(11Z)/15:0/0:0) + Phosphate; catalyst: Phosphatidate phosphatase
5. DG(18:1(11Z)/15:0/0:0) + Eicosadienoyl-CoA => TG(18:1(11Z)/15:0/20:2(11Z,14Z)) + Coenzyme A; catalyst: Diacylglycerol O-acyltransferase

## References
PMID 16305752, PMID 16276094, PMID 11860120, PMID 19393038, PMID 11827942, PMID 12077321